A KEGG organism pathway
Organism: Tateyamaria sp. SN6-1 (Prokaryotes > Bacteria > Alphaproteobacteria > Tateyamaria)
Derived from the reference map by orthology, which does not show that the pathway is active here.
Only part of this genome's gene assignments is listed here.

Reactions
* UDP-alpha-D-galactose <=> UDP-glucose. UDP-glucose <=> UDP-alpha-D-galactose (R00291, EC 5.1.3.2). Catalysed by UDP-glucose 4-epimerase: galE (ACERHN_09395).
* D-Glucose 1-phosphate <=> UDP-glucose. UTP + D-Glucose 1-phosphate <=> Diphosphate + UDP-glucose (R00289, EC 2.7.7.9). Catalysed by UTP--glucose-1-phosphate uridylyltransferase: galU (ACERHN_09400).

This pathway is Galactose metabolism - Tateyamaria sp. SN6-1.
KEGG pathway taty00052
Class: Metabolism > Carbohydrate metabolism

Modules complete in this genome
* UDP-Galf biosynthesis, UDP-Glc => UDP-Galf (M01004)
